Lactobacillus plantarum strain MF1298 (Tjmoutinho/Lactobacillus): Pantothenate and CoA biosynthesis
Organism: Lactiplantibacillus plantarum
11 reactions and 7 genes.
The model file names no subsystems; reactions are grouped by the subsystem or pathway that their identifiers have in BiGG, VMH, KEGG or MetaCyc, so a group may be only a fragment of its pathway.

1. ATP:pantothenate 4'-phosphotransferase, EC 2.7.1.33
   ATP + PAN ⇌ ADP + H+ + 4-phosphopantothenate  (cytosol)
   Genes: 1590_._323_._peg_._728 or 1590_._323_._peg_._728

2. (R)-4'-Phosphopantothenate:L-cysteine ligase, EC 6.3.2.5
   CTP + L-Cysteine + 4-phosphopantothenate → PPi + CMP + 2 H+ + (R)-4'-Phosphopantothenoyl-L-cysteine  (cytosol)
   Genes: 1590_._323_._peg_._1345

3. ATP:pantothenate 4'-phosphotransferase, EC 2.7.1.33
   ATP + N-Pantothenoylcysteine ⇌ ADP + H+ + (R)-4'-Phosphopantothenoyl-L-cysteine  (cytosol)
   Genes: 1590_._323_._peg_._728

4. N-[(R)-4'-Phosphopantothenoyl]-L-cysteine carboxy-lyase, EC 4.1.1.36
   H+ + (R)-4'-Phosphopantothenoyl-L-cysteine → CO2 + Phosphopantetheine  (cytosol)
   Genes: 1590_._323_._peg_._1345 and 1590_._323_._peg_._1345

5. ATP:pantetheine-4'-phosphate adenylyltransferase, EC 2.7.7.3
   ATP + Phosphopantetheine ⇌ PPi + Dephospho-CoA  (cytosol)
   Genes: 1590_._323_._peg_._1791

6. ATP:dephospho-CoA 3'-phosphotransferase, EC 2.7.1.24
   ATP + Dephospho-CoA → ADP + CoA + H+  (cytosol)
   Genes: 1590_._323_._peg_._1251

7. ATP:pantothenate 4'-phosphotransferase, EC 2.7.1.33, 2.7.1.34
   ATP + Pantetheine ⇌ ADP + H+ + Phosphopantetheine  (cytosol)
   Genes: 1590_._323_._peg_._728

8. (R)-4'-Phosphopantothenate:L-cysteine ligase, EC 6.3.2.5, 6.3.2.51
   ATP + L-Cysteine + 4-phosphopantothenate → PPi + AMP + 2 H+ + (R)-4'-Phosphopantothenoyl-L-cysteine  (cytosol)
   Genes: 1590_._323_._peg_._1345

9. (R)-Pantoate:NADP+ 2-oxidoreductase, EC 1.1.1.169
   NADP + Pantoate ⇌ NADPH + H+ + 2-Dehydropantoate  (cytosol)
   Genes: (1590_._323_._peg_._2129 or 1590_._323_._peg_._2336) or (1590_._323_._peg_._2129 or 1590_._323_._peg_._2336)

10. 5,10-Methylenetetrahydrofolate:3-methyl-2-oxobutanoate hydroxymethyltransferase, EC 2.1.2.11
   H2O + 3-Methyl-2-oxobutanoate + 5-10-Methylenetetrahydrofolate ⇌ Tetrahydrofolate + 2-Dehydropantoate  (cytosol)
   Genes: 1590_._323_._peg_._2274

11. CoA:apo-[acyl-carrier-protein] pantetheinephosphotransferase, EC 2.7.8.-, 2.7.8.7
   CoA + apo-ACP → Adenosine 3-5-bisphosphate + ACP  (cytosol)

Genes: 1590_._323_._peg_._1345, 1590_._323_._peg_._1251, 1590_._323_._peg_._1791, 1590_._323_._peg_._728, 1590_._323_._peg_._2129, 1590_._323_._peg_._2336, 1590_._323_._peg_._2274